Cardiolipin Biosynthesis CL(i-15:0/17:0/i-17:0/18:0) (PW239472)

Organism: Homo sapiens
Category: Metabolic

Reactions among these elements:
1. Dihydroxyacetone phosphate + NADH => Glycerol 3-phosphate + NAD; catalysed by Glycerol-3-phosphate dehydrogenase [NAD(+)], cytoplasmic (GPD1)
2. Isopentadecanoyl-CoA + Glycerol 3-phosphate => Coenzyme A + LysoPA(i-15:0/0:0); catalysed by Glycerol-3-phosphate acyltransferase

Proteins:
Glycerol-3-phosphate dehydrogenase [NAD(+)], cytoplasmic (GPD1, P21695); 1-Acyl-sn-glycerol-3-phosphate acyltransferase epsilon (AGPAT5, Q9NUQ2); Phosphatidate cytidylyltransferase 2 (CDS2, O95674); CDP-diacylglycerol--glycerol-3-phosphate 3-phosphatidyltransferase, mitochondrial (PGS1, Q32NB8); Phosphatidylglycerophosphatase and protein-tyrosine phosphatase 1 (PTPMT1, Q8WUK0); Cardiolipin synthase (CRLS1, Q9UJA2); Glycerol-3-phosphate acyltransferase

Genes in the diagram:
GPAM

Metabolites:
Coenzyme A; Cytidine monophosphate; Cytidine triphosphate; Dihydroxyacetone phosphate; Glycerol 3-phosphate; Heptadecanoyl-CoA; Hydrogen Ion; Isopentadecanoyl-CoA; LysoPA(i-15:0/0:0); NAD; NADH; PG(16:0/16:0); Phosphate; Pyrophosphate; Water

Summary:
Cardiolipin (CL) is an important component of the inner mitochondrial membrane where it constitutes about 20% of the total lipid composition. It is essential for the optimal function of numerous enzymes that are involved in mitochondrial energy metabolism (Wikipedia). Cardiolipin biosynthesis occurs mainly in the mitochondria, but there also exists an alternative synthesis route for CDP-diacylglycerol that takes place in the endoplasmic reticulum. This second route may supplement this pathway. All membrane-localized enzymes are coloured dark green in the image. First, dihydroxyacetone phosphate (or glycerone phosphate) from glycolysis is used by the cytosolic enzyme glycerol-3-phosphate dehydrogenase [NAD(+)] to synthesize sn-glycerol 3-phosphate. Second, the mitochondrial outer membrane enzyme glycerol-3-phosphate acyltransferase esterifies an acyl-group to the sn-1 position of sn-glycerol 3-phosphate to form 1-acyl-sn-glycerol 3-phosphate (lysophosphatidic acid or LPA). Third, the enzyme 1-acyl-sn-glycerol-3-phosphate acyltransferase converts LPA into phosphatidic acid (PA or 1,2-diacyl-sn-glycerol 3-phosphate) by esterifying an acyl-group to the sn-2 position of the glycerol backbone. PA is then transferred to the inner mitochondrial membrane to continue cardiolipin synthesis. Fourth, magnesium-dependent phosphatidate cytidylyltransferase catalyzes the conversion of PA into CDP-diacylglycerol. Fifth, CDP-diacylglycerol--glycerol-3-phosphate 3-phosphatidyltransferase synthesizes phosphatidylglycerophosphate (PGP). Sixth, phosphatidylglycerophosphatase and protein-tyrosine phosphatase dephosphorylates PGP to form phosphatidylglycerol (PG). Last, cardiolipin synthase catalyzes the synthesis of cardiolipin by transferring a phosphatidyl group from a second CDP-diacylglycerol to PG. It requires a divalent metal cation cofactor.

References:
PMID 16678169, PMID 21173190, PMID 22409430, PMID 16460752